A KEGG organism pathway
Organism: Ectopseudomonas mendocina ymp (Prokaryotes > Bacteria > other Gammaproteobacteria > Ectopseudomonas)
Projected from a reference pathway through KEGG orthologs, so not all of it need apply to this organism.

Reaction sequence 1:
1. Sulfate => Adenylyl sulfate. ATP + Sulfate <=> Diphosphate + Adenylyl sulfate (R00529, EC 2.7.7.4). Catalysed by bifunctional enzyme CysN/CysC: Pmen_0891; sulfate adenylyltransferase subunit 2: Pmen_0890.
2. Adenylyl sulfate => 3'-Phosphoadenylyl sulfate. ATP + Adenylyl sulfate <=> ADP + 3'-Phosphoadenylyl sulfate (R00509, EC 2.7.1.25). Catalysed by adenylylsulfate kinase: Pmen_1862; bifunctional enzyme CysN/CysC: Pmen_0891.
3. 3'-Phosphoadenylyl sulfate => Sulfite. Thioredoxin + 3'-Phosphoadenylyl sulfate <=> Thioredoxin disulfide + Sulfite + Adenosine 3',5'-bisphosphate (R02021, EC 1.8.4.8). Catalysed by phosphoadenosine phosphosulfate reductase: Pmen_2545.
4. Sulfite => Hydrogen sulfide. Hydrogen sulfide + 3 NADP+ + 3 H2O <=> Sulfite + 3 NADPH + 3 H+ (R00858, EC 1.8.1.2). Catalysed by sulfite reductase (NADPH) flavoprotein alpha-component: Pmen_0793; sulfite reductase (NADPH) hemoprotein beta-component: Pmen_2147.

Further reactions:
  Thiosulfate => Sulfate. Thiosulfate + 5 H2O + 8 Ferricytochrome c <=> 2 Sulfate + 8 Ferrocytochrome c + 10 H+ (R10151). Catalysed by sulfur-oxidizing protein SoxY: Pmen_1960.
  Hydrogen sulfide => L-Cysteine. O-Acetyl-L-serine + Hydrogen sulfide <=> L-Cysteine + Acetate (R00897, EC 2.5.1.47). Catalysed by cysteine synthase: Pmen_1790.

The pathway described above: Sulfur cycle - Ectopseudomonas mendocina ymp
KEGG pathway pmy01320
Class: Pathway map

Modules complete in this genome:
  Cysteine biosynthesis, serine => cysteine (M00021)
  Assimilatory sulfate reduction, sulfate => H2S (M00176)
